# Biosynthesis of cofactors - Thermus brockianus
KEGG pathway tbc01240
Organism: Thermus brockianus (Prokaryotes > Bacteria > Deinococcota > Thermus)
The steps and any description are KEGG's general ones. This genome's genes are matched to them by orthology.
Class: Pathway map

## Heme biosynthesis, bacteria, glutamyl-tRNA => coproporphyrin III => heme (module M00926, complete in this genome)
1. L-Glutamyl-tRNA(Glu) => (S)-4-Amino-5-oxopentanoate. L-Glutamyl-tRNA(Glu) + NADPH + H+ <=> (S)-4-Amino-5-oxopentanoate + tRNA(Glu) + NADP+ (R04109, EC 1.2.1.70). Catalysed by glutamyl-tRNA reductase: hemA (A0O31_00792).
2. (S)-4-Amino-5-oxopentanoate => 5-Aminolevulinate. 5-Aminolevulinate <=> (S)-4-Amino-5-oxopentanoate (R02272, EC 5.4.3.8). Catalysed by glutamate-1-semialdehyde 2,1-aminomutase: A0O31_02209.
3. 5-Aminolevulinate => Porphobilinogen. 2 5-Aminolevulinate <=> Porphobilinogen + 2 H2O (R00036, EC 4.2.1.24). Catalysed by porphobilinogen synthase: A0O31_01554.
4. Porphobilinogen => Hydroxymethylbilane. 4 Porphobilinogen + H2O <=> Hydroxymethylbilane + 4 Ammonia (R00084, EC 2.5.1.61). Catalysed by hydroxymethylbilane synthase: hemC (A0O31_01197).
5. Hydroxymethylbilane => Uroporphyrinogen III. Hydroxymethylbilane <=> Uroporphyrinogen III + H2O (R03165, EC 4.2.1.75). Catalysed by uroporphyrinogen-III synthase: A0O31_00793, hemD (A0O31_01828).
6. Uroporphyrinogen III => Coproporphyrinogen III. Uroporphyrinogen III <=> Coproporphyrinogen III + 4 CO2 (R03197, EC 4.1.1.37). Catalysed by uroporphyrinogen decarboxylase: hemE (A0O31_00398).
7. Coproporphyrinogen III => Coproporphyrin III. Coproporphyrinogen III + 3 Oxygen <=> Coproporphyrin III + 3 Hydrogen peroxide (R04178, EC 1.3.3.15). Catalysed by protoporphyrinogen/coproporphyrinogen III oxidase: A0O31_00400.
8. Coproporphyrin III => Fe-coproporphyrin III. Fe-coproporphyrin III + 2 H+ <=> Coproporphyrin III + Fe2+ (R11329, EC 4.99.1.9). Catalysed by protoporphyrin/coproporphyrin ferrochelatase: hemH (A0O31_00399).
9. Fe-coproporphyrin III => Heme. Fe-coproporphyrin III + 2 Hydrogen peroxide <=> Heme + 2 CO2 + 4 H2O (R11522, EC 1.3.98.5). Catalysed by hydrogen peroxide-dependent heme synthase: A0O31_01283.

## Menaquinone biosynthesis, futalosine pathway (module M00930, complete in this genome)
1. Chorismate => 3-[(1-Carboxyvinyl)oxy]benzoate. Chorismate <=> 3-[(1-Carboxyvinyl)oxy]benzoate + H2O (R10666, EC 4.2.1.151). Catalysed by chorismate dehydratase: mqnA (A0O31_01721).
2. 3-[(1-Carboxyvinyl)oxy]benzoate => 6-Amino-6-deoxyfutalosine. S-Adenosyl-L-methionine + 3-[(1-Carboxyvinyl)oxy]benzoate + H2O <=> 6-Amino-6-deoxyfutalosine + L-Methionine + HCO3- (R10667, EC 2.5.1.120). Catalysed by aminodeoxyfutalosine synthase: A0O31_01722.
3. 6-Amino-6-deoxyfutalosine => Futalosine. 6-Amino-6-deoxyfutalosine + H2O <=> Futalosine + Ammonia (R10695, EC 3.5.4.40). Catalysed by aminodeoxyfutalosine deaminase: A0O31_02226.
4. Futalosine => Dehypoxanthine futalosine. Futalosine + H2O <=> Dehypoxanthine futalosine + Hypoxanthine (R08587, EC 3.2.2.26). Catalysed by futalosine hydrolase: mqnB (A0O31_01992).
5. Dehypoxanthine futalosine => Cyclic dehypoxanthine futalosine. Dehypoxanthine futalosine + S-Adenosyl-L-methionine <=> Cyclic dehypoxanthine futalosine + 5'-Deoxyadenosine + L-Methionine (R08588, EC 1.21.98.1). Catalysed by cyclic dehypoxanthinyl futalosine synthase: A0O31_00457.
6. Cyclic dehypoxanthine futalosine => 1,4-Dihydroxy-6-naphthoate. Cyclic dehypoxanthine futalosine <=> 1,4-Dihydroxy-6-naphthoate + Glycerone (R08589, EC 4.1.99.29). Catalysed by 5,8-dihydroxy-2-naphthoate synthase: mqnD (A0O31_01502).

## Pyrimidine ribonucleotide biosynthesis, UMP => UDP/UTP,CDP/CTP (module M00052, complete in this genome)
1. UMP <=> UDP. ATP + UMP <=> ADP + UDP (R00158, EC 2.7.4.22). Catalysed by uridylate kinase: pyrH (A0O31_00372).
2. UDP <=> UTP. ATP + UDP <=> ADP + UTP (R00156, EC 2.7.4.6). Catalysed by nucleoside-diphosphate kinase: ndk (A0O31_01227).
3. UTP => CTP. ATP + UTP + Ammonia <=> ADP + Orthophosphate + CTP (R00571, EC 6.3.4.2). Catalysed by CTP synthase: pyrG (A0O31_00650). Alternatively: ATP + UTP + L-Glutamine + H2O <=> ADP + Orthophosphate + CTP + L-Glutamate (R00573, EC 6.3.4.2). Catalysed by CTP synthase: pyrG.
4. CTP <=> CDP. ATP + CDP <=> ADP + CTP (R00570, EC 2.7.4.6). Catalysed by nucleoside-diphosphate kinase: ndk.

## Coenzyme A biosynthesis, pantothenate => CoA (module M00120, complete in this genome)
1. Pantothenate => D-4'-Phosphopantothenate. ATP + Pantothenate <=> ADP + D-4'-Phosphopantothenate (R03018, EC 2.7.1.33). Catalysed by type III pantothenate kinase: A0O31_01248.
2. D-4'-Phosphopantothenate => (R)-4'-Phosphopantothenoyl-L-cysteine. CTP + D-4'-Phosphopantothenate + L-Cysteine <=> CMP + Diphosphate + (R)-4'-Phosphopantothenoyl-L-cysteine (R04231, EC 6.3.2.5). Catalysed by phosphopantothenoylcysteine decarboxylase / phosphopantothenate---cysteine ligase: A0O31_01510.
3. (R)-4'-Phosphopantothenoyl-L-cysteine => Pantetheine 4'-phosphate. (R)-4'-Phosphopantothenoyl-L-cysteine <=> Pantetheine 4'-phosphate + CO2 (R03269, EC 4.1.1.36). Catalysed by phosphopantothenoylcysteine decarboxylase / phosphopantothenate---cysteine ligase: A0O31_01510.
4. Pantetheine 4'-phosphate => Dephospho-CoA. ATP + Pantetheine 4'-phosphate <=> Diphosphate + Dephospho-CoA (R03035, EC 2.7.7.3). Catalysed by pantetheine-phosphate adenylyltransferase: coaD (A0O31_02218).
5. Dephospho-CoA => CoA. ATP + Dephospho-CoA <=> ADP + CoA (R00130, EC 2.7.1.24). Catalysed by dephospho-CoA kinase: coaE (A0O31_00221).

## Molybdenum cofactor biosynthesis, GTP => molybdenum cofactor (module M00880, complete in this genome)
1. GTP => (8S)-3',8-Cyclo-7,8-dihydroguanosine 5'-triphosphate. GTP + S-Adenosyl-L-methionine + Reduced acceptor <=> (8S)-3',8-Cyclo-7,8-dihydroguanosine 5'-triphosphate + 5'-Deoxyadenosine + L-Methionine + Acceptor (R09394, EC 4.1.99.22). Catalysed by GTP 3',8-cyclase: A0O31_01011.
2. (8S)-3',8-Cyclo-7,8-dihydroguanosine 5'-triphosphate => Precursor Z. (8S)-3',8-Cyclo-7,8-dihydroguanosine 5'-triphosphate + H2O <=> Precursor Z + Diphosphate (R11372, EC 4.6.1.17). Catalysed by cyclic pyranopterin monophosphate synthase: A0O31_01002.
3. Precursor Z => Molybdopterin. Precursor Z + 2 Thiocarboxy-[sulfur-carrier protein] <=> Molybdopterin + 2 Sulfur-carrier protein (R09395, EC 2.8.1.12). Catalysed by MoaE-MoaD fusion protein: A0O31_01093.
4. Molybdopterin => Adenylated molybdopterin. ATP + Molybdopterin <=> Diphosphate + Adenylated molybdopterin (R09726, EC 2.7.7.75). Catalysed by molybdopterin adenylyltransferase: A0O31_01201.
5. Adenylated molybdopterin => Molybdoenzyme molybdenum cofactor. Adenylated molybdopterin + Molybdate <=> Molybdoenzyme molybdenum cofactor + AMP + H2O (R09735, EC 2.10.1.1). Catalysed by molybdopterin molybdotransferase: A0O31_01820.

## Adenine ribonucleotide biosynthesis, IMP => ADP,ATP (module M00049, complete in this genome)
1. IMP => N6-(1,2-Dicarboxyethyl)-AMP. GTP + IMP + L-Aspartate <=> GDP + Orthophosphate + N6-(1,2-Dicarboxyethyl)-AMP (R01135, EC 6.3.4.4). Catalysed by adenylosuccinate synthase: A0O31_01436.
2. N6-(1,2-Dicarboxyethyl)-AMP => AMP. N6-(1,2-Dicarboxyethyl)-AMP <=> Fumarate + AMP (R01083, EC 4.3.2.2). Catalysed by adenylosuccinate lyase: A0O31_00732.
3. AMP => ADP. ATP + AMP <=> 2 ADP (R00127, EC 2.7.4.3). Catalysed by adenylate kinase: A0O31_01477.
4. ADP => ATP. ATP + NDP <=> ADP + Nucleoside triphosphate (R00331, EC 2.7.4.6). Catalysed by nucleoside-diphosphate kinase: ndk.

## C1-unit interconversion, prokaryotes (module M00140, complete in this genome)
1. Tetrahydrofolate => 5,10-Methylenetetrahydrofolate. 5,10-Methylenetetrahydrofolate + Glycine + H2O <=> Tetrahydrofolate + L-Serine (R00945, EC 2.1.2.1). Catalysed by glycine hydroxymethyltransferase: glyA (A0O31_00740).
2. 5,10-Methylenetetrahydrofolate <=> 5,10-Methenyltetrahydrofolate. 5,10-Methylenetetrahydrofolate + NADP+ <=> 5,10-Methenyltetrahydrofolate + NADPH (R01220, EC 1.5.1.5). Catalysed by methylenetetrahydrofolate dehydrogenase (NADP+) / methenyltetrahydrofolate cyclohydrolase: A0O31_00182.
3. 5,10-Methenyltetrahydrofolate <=> 10-Formyltetrahydrofolate. 5,10-Methenyltetrahydrofolate + H2O <=> 10-Formyltetrahydrofolate + H+ (R01655, EC 3.5.4.9). Catalysed by methylenetetrahydrofolate dehydrogenase (NADP+) / methenyltetrahydrofolate cyclohydrolase: A0O31_00182.
4. 10-Formyltetrahydrofolate => Tetrahydrofolate. Tetrahydrofolate + Formate + ATP <=> ADP + Orthophosphate + 10-Formyltetrahydrofolate (R00943, EC 6.3.4.3). Catalysed by formate--tetrahydrofolate ligase: fhs (A0O31_01305).

## Lipoic acid biosynthesis, plants and bacteria, octanoyl-ACP => dihydrolipoyl-E2/H (module M00881, complete in this genome)
1. Octanoyl-[acp] => [Lipoyl-carrier protein E2]-N6-octanoyl-L-lysine. Octanoyl-[acp] + Lipoyl-carrier protein E2 <=> [Lipoyl-carrier protein E2]-N6-octanoyl-L-lysine + Acyl-carrier protein (R12427, EC 2.3.1.181). Catalysed by lipoyl(octanoyl) transferase: A0O31_00935.
2. [Lipoyl-carrier protein E2]-N6-octanoyl-L-lysine => Enzyme N6-(dihydrolipoyl)lysine. [Lipoyl-carrier protein E2]-N6-octanoyl-L-lysine + [Fe-S] cluster scaffold protein carrying a [4Fe-4S]2+ cluster + 2 S-Adenosyl-L-methionine + 2 Reduced [2Fe-2S] ferredoxin + 8 H+ <=> Enzyme N6-(dihydrolipoyl)lysine + [Fe-S] cluster scaffold protein + 2 Hydrogen sulfide + 4 Fe2+ + 2 L-Methionine + 2 5'-Deoxyadenosine + 2 Oxidized [2Fe-2S] ferredoxin (R12423, EC 2.8.1.8). Catalysed by lipoyl synthase: A0O31_00934.
3. From the substrate of step 1: Octanoyl-[acp] => [Glycine cleavage system H]-N6-octanoyl-L-lysine. Octanoyl-[acp] + Glycine cleavage system H <=> [Glycine cleavage system H]-N6-octanoyl-L-lysine + Acyl-carrier protein (R12428, EC 2.3.1.181). Catalysed by lipoyl(octanoyl) transferase: A0O31_00935.
4. [Glycine cleavage system H]-N6-octanoyl-L-lysine => Dihydrolipoylprotein. [Glycine cleavage system H]-N6-octanoyl-L-lysine + [Fe-S] cluster scaffold protein carrying a [4Fe-4S]2+ cluster + 2 S-Adenosyl-L-methionine + 2 Reduced [2Fe-2S] ferredoxin + 8 H+ <=> Dihydrolipoylprotein + [Fe-S] cluster scaffold protein + 2 Hydrogen sulfide + 4 Fe2+ + 2 L-Methionine + 2 5'-Deoxyadenosine + 2 Oxidized [2Fe-2S] ferredoxin (R12424, EC 2.8.1.8). Catalysed by lipoyl synthase: A0O31_00934.

## Cobalamin biosynthesis, anaerobic, uroporphyrinogen III => sirohydrochlorin => cobyrinate a,c-diamide (module M00924, partly present)
1. Uroporphyrinogen III => Precorrin 2. 2 S-Adenosyl-L-methionine + Uroporphyrinogen III <=> 2 S-Adenosyl-L-homocysteine + Precorrin 2 (R03194, EC 2.1.1.107). Catalysed by uroporphyrin-III C-methyltransferase: A0O31_01824, A0O31_02264.
2. Precorrin 2 => Sirohydrochlorin. Precorrin 2 + NAD+ <=> Sirohydrochlorin + NADH + H+ (R03947, EC 1.3.1.76). Catalysed by precorrin-2 dehydrogenase: A0O31_01827.
3. Sirohydrochlorin => Cobalt-sirohydrochlorin. Reaction R05807. No gene is listed for this step.
4. Cobalt-sirohydrochlorin => Cobalt-factor III. Cobalt-sirohydrochlorin + S-Adenosyl-L-methionine <=> Cobalt-factor III + S-Adenosyl-L-homocysteine (R05808, EC 2.1.1.151). Catalysed by precorrin-2/cobalt-factor-2 C20-methyltransferase: A0O31_02258.
5. Cobalt-factor III => Cobalt-precorrin 4. S-Adenosyl-L-methionine + Cobalt-factor III + Reduced acceptor <=> S-Adenosyl-L-homocysteine + Cobalt-precorrin 4 + Acceptor (R11580, EC 2.1.1.272). Catalysed by precorrin-3B C17-methyltransferase / cobalt-factor III methyltransferase: A0O31_02260.
6. Cobalt-precorrin 4 => Cobalt-precorrin 5A. Cobalt-precorrin 4 + S-Adenosyl-L-methionine <=> Cobalt-precorrin 5A + S-Adenosyl-L-homocysteine (R05810, EC 2.1.1.271). Catalysed by precorrin-4/cobalt-precorrin-4 C11-methyltransferase: A0O31_02259.
7. Cobalt-precorrin 5A => Cobalt-precorrin 5B. Cobalt-precorrin 5A + H2O <=> Cobalt-precorrin 5B + Acetaldehyde (R07772, EC 3.7.1.12). Catalysed by cobalt-precorrin 5A hydrolase: A0O31_02261.
8. Cobalt-precorrin 5B => Cobalt-precorrin 6. Reaction R07773. No gene is listed for this step.
9. Cobalt-precorrin 6 => Cobalt-dihydro-precorrin 6. Reaction R05812. No gene is listed for this step.
10. Cobalt-dihydro-precorrin 6 => Cobalt-precorrin 7. Cobalt-dihydro-precorrin 6 + S-Adenosyl-L-methionine <=> Cobalt-precorrin 7 + S-Adenosyl-L-homocysteine + CO2 (R07774, EC 2.1.1.196). Catalysed by precorrin-6B C5,15-methyltransferase / cobalt-precorrin-6B C5,C15-methyltransferase: A0O31_02257.
11. Cobalt-precorrin 7 => Cobalt-precorrin 8. Cobalt-precorrin 7 + S-Adenosyl-L-methionine <=> Cobalt-precorrin 8 + S-Adenosyl-L-homocysteine (R07775, EC 2.1.1.289). Catalysed by precorrin-6B C5,15-methyltransferase / cobalt-precorrin-6B C5,C15-methyltransferase: A0O31_02257.
12. Cobalt-precorrin 8 <=> Cobyrinate (R05814, EC 5.4.99.60). Catalysed by precorrin-8X/cobalt-precorrin-8 methylmutase: A0O31_02256.
13. Cobyrinate => Cob(II)yrinate a,c diamide. Cobyrinate + 2 L-Glutamine + 2 ATP + 2 H2O <=> Cob(II)yrinate a,c diamide + 2 L-Glutamate + 2 ADP + 2 Orthophosphate (R05815, EC 6.3.5.11). Catalysed by cobyrinic acid a,c-diamide synthase: A0O31_02564.

## Heme biosynthesis, plants and bacteria, glutamate => heme (module M00121, partly present)
1. L-Glutamate => L-Glutamyl-tRNA(Glu). tRNA(Glu) + L-Glutamate + ATP <=> L-Glutamyl-tRNA(Glu) + Diphosphate + AMP (R05578, EC 6.1.1.17). Catalysed by glutamyl-tRNA synthetase: gltX (A0O31_01769).
2. L-Glutamyl-tRNA(Glu) => (S)-4-Amino-5-oxopentanoate. Reaction R04109 (hemA), as in step 1 of module M00926.
3. (S)-4-Amino-5-oxopentanoate => 5-Aminolevulinate. Reaction R02272 (A0O31_02209), as in step 2 of module M00926.
4. 5-Aminolevulinate => Porphobilinogen. Reaction R00036 (A0O31_01554), as in step 3 of module M00926.
5. Porphobilinogen => Hydroxymethylbilane. Reaction R00084 (hemC), as in step 4 of module M00926.
6. Hydroxymethylbilane => Uroporphyrinogen III. Reaction R03165 (A0O31_00793, hemD), as in step 5 of module M00926.
7. Uroporphyrinogen III => Coproporphyrinogen III. Reaction R03197 (hemE), as in step 6 of module M00926.
8. Coproporphyrinogen III => Protoporphyrinogen IX. Reaction R03220 or R06895. No gene is listed for this step.
9. Protoporphyrinogen IX => Protoporphyrin. Protoporphyrinogen IX + 3 Oxygen <=> Protoporphyrin + 3 Hydrogen peroxide (R03222, EC 1.3.3.4). Catalysed by protoporphyrinogen/coproporphyrinogen III oxidase: A0O31_00400.
10. Protoporphyrin => Heme. Protoporphyrin + Fe2+ <=> Heme + 2 H+ (R00310, EC 4.98.1.1). Catalysed by protoporphyrin/coproporphyrin ferrochelatase: hemH.

## Riboflavin biosynthesis, plants and bacteria, GTP => riboflavin/FMN/FAD (module M00125, partly present)
1. GTP => 2,5-Diamino-6-(5-phospho-D-ribosylamino)pyrimidin-4(3H)-one. GTP + 4 H2O <=> Formate + 2,5-Diamino-6-(5-phospho-D-ribosylamino)pyrimidin-4(3H)-one + 2 Orthophosphate (R00425, EC 3.5.4.25). Catalysed by 3,4-dihydroxy 2-butanone 4-phosphate synthase / GTP cyclohydrolase II: A0O31_00253.
2. 2,5-Diamino-6-(5-phospho-D-ribosylamino)pyrimidin-4(3H)-one => 5-Amino-6-(5'-phosphoribosylamino)uracil. 2,5-Diamino-6-(5-phospho-D-ribosylamino)pyrimidin-4(3H)-one + H2O <=> 5-Amino-6-(5'-phosphoribosylamino)uracil + Ammonia (R03459, EC 3.5.4.26). Catalysed by diaminohydroxyphosphoribosylaminopyrimidine deaminase / 5-amino-6-(5-phosphoribosylamino)uracil reductase: A0O31_00255.
3. 5-Amino-6-(5'-phosphoribosylamino)uracil => 5-Amino-6-(5'-phospho-D-ribitylamino)uracil. 5-Amino-6-(5'-phospho-D-ribitylamino)uracil + NADP+ <=> 5-Amino-6-(5'-phosphoribosylamino)uracil + NADPH + H+ (R03458, EC 1.1.1.193). Catalysed by diaminohydroxyphosphoribosylaminopyrimidine deaminase / 5-amino-6-(5-phosphoribosylamino)uracil reductase: A0O31_00255.
4. 5-Amino-6-(5'-phospho-D-ribitylamino)uracil => 5-Amino-6-(1-D-ribitylamino)uracil. Reaction R07280. No gene is listed for this step.
5. New starting compound: D-Ribulose 5-phosphate => L-3,4-Dihydroxybutan-2-one 4-phosphate. D-Ribulose 5-phosphate <=> L-3,4-Dihydroxybutan-2-one 4-phosphate + Formate (R07281, EC 4.1.99.12). Catalysed by 3,4-dihydroxy 2-butanone 4-phosphate synthase / GTP cyclohydrolase II: A0O31_00253.
6. 5-Amino-6-(1-D-ribitylamino)uracil + L-3,4-Dihydroxybutan-2-one 4-phosphate => 6,7-Dimethyl-8-(D-ribityl)lumazine. 5-Amino-6-(1-D-ribitylamino)uracil + L-3,4-Dihydroxybutan-2-one 4-phosphate <=> 6,7-Dimethyl-8-(D-ribityl)lumazine + 2 H2O + Orthophosphate (R04457, EC 2.5.1.78). Catalysed by 6,7-dimethyl-8-ribityllumazine synthase: ribH (A0O31_00720).
7. 6,7-Dimethyl-8-(D-ribityl)lumazine => Riboflavin. 2 6,7-Dimethyl-8-(D-ribityl)lumazine <=> Riboflavin + 5-Amino-6-(1-D-ribitylamino)uracil (R00066, EC 2.5.1.9). Catalysed by riboflavin synthase: A0O31_00254.
8. Riboflavin => FMN. ATP + Riboflavin <=> ADP + FMN (R00549, EC 2.7.1.26). Catalysed by riboflavin kinase / FMN adenylyltransferase: A0O31_01689.
9. FMN => FAD. ATP + FMN <=> Diphosphate + FAD (R00161, EC 2.7.7.2). Catalysed by riboflavin kinase / FMN adenylyltransferase: A0O31_01689.

## De novo pyrimidine biosynthesis, glutamine (+ PRPP) => UMP (module M00051, partly present)
1. L-Glutamine => Carbamoyl phosphate. 2 ATP + L-Glutamine + HCO3- + H2O <=> 2 ADP + Orthophosphate + L-Glutamate + Carbamoyl phosphate (R00575, EC 6.3.5.5). Catalysed by carbamoyl-phosphate synthase large subunit: carB (A0O31_02182); carbamoyl-phosphate synthase small subunit: A0O31_01304.
2. Carbamoyl phosphate => N-Carbamoyl-L-aspartate. Carbamoyl phosphate + L-Aspartate <=> Orthophosphate + N-Carbamoyl-L-aspartate (R01397, EC 2.1.3.2). Catalysed by aspartate carbamoyltransferase catalytic subunit: pyrB (A0O31_01941).
3. N-Carbamoyl-L-aspartate => (S)-Dihydroorotate. (S)-Dihydroorotate + H2O <=> N-Carbamoyl-L-aspartate (R01993, EC 3.5.2.3). Catalysed by dihydroorotase: pyrC (A0O31_01940).
4. (S)-Dihydroorotate => Orotate. (S)-Dihydroorotate + Fumarate <=> Orotate + Succinate (R01867, EC 1.3.98.1). Catalysed by dihydroorotate dehydrogenase (fumarate): pyrD (A0O31_00009). Alternatively: (S)-Dihydroorotate + Quinone <=> Orotate + Hydroquinone (R01868, EC 1.3.5.2). Catalysed by dihydroorotate dehydrogenase: A0O31_01939.
5. Orotate + 5-Phospho-alpha-D-ribose 1-diphosphate => Orotidine 5'-phosphate. Orotidine 5'-phosphate + Diphosphate <=> Orotate + 5-Phospho-alpha-D-ribose 1-diphosphate (R01870, EC 2.4.2.10). Catalysed by orotate phosphoribosyltransferase: pyrE (A0O31_01518).
6. Orotidine 5'-phosphate => UMP. Orotidine 5'-phosphate <=> UMP + CO2 (R00965, EC 4.1.1.23). Catalysed by orotidine-5'-phosphate decarboxylase: A0O31_01517.

## Cobalamin biosynthesis, aerobic, uroporphyrinogen III => precorrin 2 => cobyrinate a,c-diamide (module M00925, partly present)
1. Uroporphyrinogen III => Precorrin 2. Reaction R03194 (A0O31_01824, A0O31_02264), as in step 1 of module M00924.
2. Precorrin 2 => Precorrin 3A. S-Adenosyl-L-methionine + Precorrin 2 <=> S-Adenosyl-L-homocysteine + Precorrin 3A + H+ (R03948, EC 2.1.1.130). Catalysed by precorrin-2/cobalt-factor-2 C20-methyltransferase: A0O31_02258.
3. Precorrin 3A => Precorrin 3B. Reaction R05217. No gene is listed for this step.
4. Precorrin 3B => Precorrin 4. S-Adenosyl-L-methionine + Precorrin 3B <=> S-Adenosyl-L-homocysteine + Precorrin 4 (R05180, EC 2.1.1.131). Catalysed by precorrin-3B C17-methyltransferase / cobalt-factor III methyltransferase: A0O31_02260.
5. Precorrin 4 => Precorrin 5. S-Adenosyl-L-methionine + Precorrin 4 <=> S-Adenosyl-L-homocysteine + Precorrin 5 (R05181, EC 2.1.1.133). Catalysed by precorrin-4/cobalt-precorrin-4 C11-methyltransferase: A0O31_02259.
6. Precorrin 5 => Precorrin 6X. Reaction R05219. No gene is listed for this step.
7. Precorrin 6X => Precorrin 6Y. Reaction R05150. No gene is listed for this step.
8. Precorrin 6Y => Precorrin 8X. 2 S-Adenosyl-L-methionine + Precorrin 6Y <=> 2 S-Adenosyl-L-homocysteine + Precorrin 8X + CO2 (R05149, EC 2.1.1.132). Catalysed by precorrin-6B C5,15-methyltransferase / cobalt-precorrin-6B C5,C15-methyltransferase: A0O31_02257.
9. Precorrin 8X <=> Hydrogenobyrinate (R05177, EC 5.4.99.61). Catalysed by precorrin-8X/cobalt-precorrin-8 methylmutase: A0O31_02256.
10. Hydrogenobyrinate => Hydrogenobyrinate a,c diamide. Hydrogenobyrinate + 2 L-Glutamine + 2 ATP + 2 H2O <=> Hydrogenobyrinate a,c diamide + 2 Orthophosphate + 2 L-Glutamate + 2 ADP (R05224, EC 6.3.5.9). Catalysed by cobyrinic acid a,c-diamide synthase: A0O31_02564.
11. Hydrogenobyrinate a,c diamide => Cob(II)yrinate a,c diamide. Reaction R05227. No gene is listed for this step.

## Thiamine biosynthesis, prokaryotes, AIR (+ DXP/glycine) => TMP/TPP (module M00895, partly present)
1. Sulfur-carrier protein => Adenylyl-[sulfur-carrier protein]. Reaction R07459. No gene is listed for this step.
2. Adenylyl-[sulfur-carrier protein] => Thiocarboxy-[sulfur-carrier protein]. [Enzyme]-S-sulfanylcysteine + Adenylyl-[sulfur-carrier protein] + Reduced acceptor <=> AMP + Thiocarboxy-[sulfur-carrier protein] + [Enzyme]-cysteine + Acceptor (R07461, EC 2.8.1.4). Catalysed by tRNA uracil 4-sulfurtransferase: A0O31_01212.
3. New starting compound: Glycine => Iminoglycine. Glycine + Oxygen <=> Iminoglycine + Hydrogen peroxide (R07463, EC 1.4.3.19). Catalysed by glycine oxidase: A0O31_01834.
4. 1-Deoxy-D-xylulose 5-phosphate + Iminoglycine + Thiocarboxy-[sulfur-carrier protein] => 2-[(2R,5Z)-2-Carboxy-4-methylthiazol-5(2H)-ylidene]ethyl phosphate. 1-Deoxy-D-xylulose 5-phosphate + Iminoglycine + Thiocarboxy-[sulfur-carrier protein] <=> 2-[(2R,5Z)-2-Carboxy-4-methylthiazol-5(2H)-ylidene]ethyl phosphate + Sulfur-carrier protein + 2 H2O (R10247, EC 2.8.1.10). Catalysed by thiazole synthase: thiG (A0O31_01833).
5. 2-[(2R,5Z)-2-Carboxy-4-methylthiazol-5(2H)-ylidene]ethyl phosphate => 2-(2-Carboxy-4-methylthiazol-5-yl)ethyl phosphate. Reaction R09977. No gene is listed for this step.
6. New starting compound: Aminoimidazole ribotide => 4-Amino-2-methyl-5-(phosphooxymethyl)pyrimidine. Aminoimidazole ribotide + S-Adenosyl-L-methionine <=> 4-Amino-2-methyl-5-(phosphooxymethyl)pyrimidine + 5'-Deoxyadenosine + L-Methionine + Formate + CO (R03472, EC 4.1.99.17). Catalysed by phosphomethylpyrimidine synthase: A0O31_01835.
7. 4-Amino-2-methyl-5-(phosphooxymethyl)pyrimidine => 4-Amino-5-hydroxymethyl-2-methylpyrimidine diphosphate. ATP + 4-Amino-2-methyl-5-(phosphooxymethyl)pyrimidine <=> ADP + 4-Amino-5-hydroxymethyl-2-methylpyrimidine diphosphate (R04509, EC 2.7.4.7). Catalysed by hydroxymethylpyrimidine/phosphomethylpyrimidine kinase: A0O31_01836.
8. 4-Amino-5-hydroxymethyl-2-methylpyrimidine diphosphate + 2-(2-Carboxy-4-methylthiazol-5-yl)ethyl phosphate => Thiamin monophosphate. 4-Amino-5-hydroxymethyl-2-methylpyrimidine diphosphate + 2-(2-Carboxy-4-methylthiazol-5-yl)ethyl phosphate <=> Thiamin monophosphate + Diphosphate + CO2 (R10712, EC 2.5.1.3). Catalysed by thiamine-phosphate pyrophosphorylase: A0O31_01831.
9. Thiamin monophosphate => Thiamin diphosphate. ATP + Thiamin monophosphate <=> ADP + Thiamin diphosphate (R00617, EC 2.7.4.16). Catalysed by thiamine-monophosphate kinase: A0O31_01661.

## Cobalamin biosynthesis, cobyrinate a,c-diamide => cobalamin (module M00122, partly present)
1. Cob(II)yrinate a,c diamide => Adenosyl cobyrinate a,c diamide. 2 ATP + 2 Cob(II)yrinate a,c diamide + [Reduced NADPH---hemoprotein reductase] <=> 2 Triphosphate + 2 Adenosyl cobyrinate a,c diamide + [Oxidized NADPH---hemoprotein reductase] (R12184, EC 2.5.1.17). Catalysed by cob(I)alamin adenosyltransferase: A0O31_01176; cob(I)alamin adenosyltransferase: A0O31_02565.
2. Adenosyl cobyrinate a,c diamide => Adenosyl cobyrinate hexaamide. Adenosyl cobyrinate a,c diamide + 4 L-Glutamine + 4 ATP + 4 H2O <=> Adenosyl cobyrinate hexaamide + 4 L-Glutamate + 4 Orthophosphate + 4 ADP (R05225, EC 6.3.5.10). Catalysed by adenosylcobyric acid synthase: A0O31_02267.
3. Adenosyl cobyrinate hexaamide => Adenosyl cobinamide. ATP + Adenosyl cobyrinate hexaamide + (R)-1-Aminopropan-2-ol <=> ADP + Orthophosphate + Adenosyl cobinamide (R07302, EC 6.3.1.10). Catalysed by adenosylcobinamide-phosphate synthase: A0O31_02265.
4. Adenosyl cobinamide => Adenosyl cobinamide phosphate. Reaction R05221 or R06558. No gene is listed for this step.
- Alternative to steps 3-4: Adenosyl cobyrinate hexaamide => Adenosyl cobinamide phosphate. Adenosyl cobyrinate hexaamide + D-1-Aminopropan-2-ol O-phosphate + ATP <=> Adenosyl cobinamide phosphate + ADP + Orthophosphate (R06529, EC 6.3.1.10). Catalysed by adenosylcobinamide-phosphate synthase: A0O31_02265.
5. Adenosyl cobinamide phosphate => Adenosine-GDP-cobinamide. Reaction R05222. No gene is listed for this step.
6. New starting compound: Dimethylbenzimidazole => N1-(5-Phospho-alpha-D-ribosyl)-5,6-dimethylbenzimidazole. Nicotinate D-ribonucleotide + Dimethylbenzimidazole <=> Nicotinate + N1-(5-Phospho-alpha-D-ribosyl)-5,6-dimethylbenzimidazole + H+ (R04148, EC 2.4.2.21). Catalysed by nicotinate-nucleotide--dimethylbenzimidazole phosphoribosyltransferase: A0O31_02568.
7. N1-(5-Phospho-alpha-D-ribosyl)-5,6-dimethylbenzimidazole => alpha-Ribazole. Reaction R04594. No gene is listed for this step.
8. Adenosine-GDP-cobinamide + alpha-Ribazole => Cobamide coenzyme. Cobamide coenzyme + GMP <=> Adenosine-GDP-cobinamide + alpha-Ribazole (R05223, EC 2.7.8.26). Catalysed by adenosylcobinamide-GDP ribazoletransferase: A0O31_02567.

## Pimeloyl-ACP biosynthesis, BioC-BioH pathway, malonyl-ACP => pimeloyl-ACP (module M00572, partly present)
1. Malonyl-[acyl-carrier protein] => Malonyl-[acp] methyl ester. Reaction R09543. No gene is listed for this step.
2. Malonyl-[acp] methyl ester => 3-Ketoglutaryl-[acp] methyl ester. Reaction R10115. No gene is listed for this step.
3. 3-Ketoglutaryl-[acp] methyl ester => 3-Hydroxyglutaryl-[acp] methyl ester. 3-Ketoglutaryl-[acp] methyl ester + NADPH + H+ <=> 3-Hydroxyglutaryl-[acp] methyl ester + NADP+ (R10116, EC 1.1.1.100). Catalysed by 3-oxoacyl-[acyl-carrier protein] reductase: A0O31_00070, A0O31_00527, A0O31_01590, A0O31_02073.
4. 3-Hydroxyglutaryl-[acp] methyl ester => Enoylglutaryl-[acp] methyl ester. 3-Hydroxyglutaryl-[acp] methyl ester <=> Enoylglutaryl-[acp] methyl ester + H2O (R10117, EC 4.2.1.59). Catalysed by 3-hydroxyacyl-[acyl-carrier-protein] dehydratase: fabZ (A0O31_00761).
5. Enoylglutaryl-[acp] methyl ester => Glutaryl-[acp] methyl ester. Enoylglutaryl-[acp] methyl ester + NADPH + H+ <=> Glutaryl-[acp] methyl ester + NADP+ (R10118, EC 1.3.1.10). Catalysed by enoyl-[acyl-carrier protein] reductase I: A0O31_00963.
6. Glutaryl-[acp] methyl ester => 3-Ketopimeloyl-[acp] methyl ester. Reaction R10119. No gene is listed for this step.
7. 3-Ketopimeloyl-[acp] methyl ester => 3-Hydroxypimeloyl-[acp] methyl ester. 3-Ketopimeloyl-[acp] methyl ester + NADPH + H+ <=> 3-Hydroxypimeloyl-[acp] methyl ester + NADP+ (R10120, EC 1.1.1.100). Catalysed by 3-oxoacyl-[acyl-carrier protein] reductase: A0O31_00070, A0O31_00527, A0O31_01590, A0O31_02073.
8. 3-Hydroxypimeloyl-[acp] methyl ester => Enoylpimeloyl-[acp] methyl ester. 3-Hydroxypimeloyl-[acp] methyl ester <=> Enoylpimeloyl-[acp] methyl ester + H2O (R10121, EC 4.2.1.59). Catalysed by 3-hydroxyacyl-[acyl-carrier-protein] dehydratase: fabZ.
9. Enoylpimeloyl-[acp] methyl ester => Pimeloyl-[acyl-carrier protein] methyl ester. Enoylpimeloyl-[acp] methyl ester + NADPH + H+ <=> Pimeloyl-[acyl-carrier protein] methyl ester + NADP+ (R10122, EC 1.3.1.10). Catalysed by enoyl-[acyl-carrier protein] reductase I: A0O31_00963.
10. Pimeloyl-[acyl-carrier protein] methyl ester => Pimeloyl-[acyl-carrier protein]. Reaction R09725. No gene is listed for this step.

## NAD biosynthesis, aspartate => quinolinate => NAD (module M00115, partly present)
1. L-Aspartate => Iminoaspartate. L-Aspartate + Oxygen <=> Iminoaspartate + Hydrogen peroxide (R00481, EC 1.4.3.16). Catalysed by L-aspartate oxidase: A0O31_00039.
2. Iminoaspartate => Quinolinate. Quinolinate + 2 H2O + Orthophosphate <=> Iminoaspartate + Glycerone phosphate (R04292, EC 2.5.1.72). Catalysed by quinolinate synthase: A0O31_00038.
3. Quinolinate => Nicotinate D-ribonucleotide. Nicotinate D-ribonucleotide + Diphosphate + CO2 <=> Quinolinate + 5-Phospho-alpha-D-ribose 1-diphosphate (R03348, EC 2.4.2.19). Catalysed by nicotinate-nucleotide pyrophosphorylase (carboxylating): A0O31_00037.
4. Nicotinate D-ribonucleotide => Deamino-NAD+. ATP + Nicotinate D-ribonucleotide <=> Diphosphate + Deamino-NAD+ (R03005, EC 2.7.7.18). Catalysed by nicotinate-nucleotide adenylyltransferase: nadD (A0O31_01312).
5. Deamino-NAD+ => NAD+. Reaction R00189 or R00257. No gene is listed for this step.

## Pantothenate biosynthesis, 2-oxoisovalerate/spermine => pantothenate (module M00913, partly present)
1. 3-Methyl-2-oxobutanoic acid => 2-Dehydropantoate. 5,10-Methylenetetrahydrofolate + 3-Methyl-2-oxobutanoic acid + H2O <=> Tetrahydrofolate + 2-Dehydropantoate (R01226, EC 2.1.2.11). Catalysed by 3-methyl-2-oxobutanoate hydroxymethyltransferase: panB (A0O31_01582).
2. 2-Dehydropantoate => (R)-Pantoate. Reaction R02472. No gene is listed for this step.
3. New starting compound: Spermine => 3-Aminopropanal. Reaction R09076. No gene is listed for this step.
4. 3-Aminopropanal => beta-Alanine. 3-Aminopropanal + NAD+ + H2O <=> beta-Alanine + NADH + H+ (R00904, EC 1.2.1.3). Catalysed by aldehyde dehydrogenase (NAD+): A0O31_02243.
5. (R)-Pantoate + beta-Alanine => Pantothenate. ATP + (R)-Pantoate + beta-Alanine <=> AMP + Diphosphate + Pantothenate (R02473, EC 6.3.2.1). Catalysed by pantoate--beta-alanine ligase: panC (A0O31_01317).

## Further reactions
- (1R,6R)-6-Hydroxy-2-succinylcyclohexa-2,4-diene-1-carboxylate => 2-Succinylbenzoate. 2-Succinylbenzoate + H2O <=> (1R,6R)-6-Hydroxy-2-succinylcyclohexa-2,4-diene-1-carboxylate (R04031, EC 4.2.1.113). Catalysed by o-succinylbenzoate synthase: A0O31_02228.
- 1,4-Dihydroxy-2-naphthoyl-CoA => 1,4-Dihydroxy-2-naphthoate. 1,4-Dihydroxy-2-naphthoyl-CoA + H2O <=> 1,4-Dihydroxy-2-naphthoate + CoA (R07262, EC 3.1.2.28). Catalysed by 1,4-dihydroxy-2-naphthoyl-CoA hydrolase: A0O31_00508.
- Demethylmenaquinol => Menaquinol. Demethylmenaquinol + S-Adenosyl-L-methionine <=> Menaquinol + S-Adenosyl-L-homocysteine (R09736, EC 2.1.1.163). Catalysed by demethylmenaquinone methyltransferase / 2-methoxy-6-polyprenyl-1,4-benzoquinol methylase: A0O31_01046.
- 4-Hydroxy-3-polyprenylbenzoate => 2-Polyprenylphenol. 2-Polyprenylphenol + CO2 <=> 4-Hydroxy-3-polyprenylbenzoate (R04985, EC 4.1.1.98). Catalysed by 4-hydroxy-3-polyprenylbenzoate decarboxylase: A0O31_00883; flavin prenyltransferase: A0O31_01377.
- 2-Methoxy-6-all-trans-polyprenyl-1,4-benzoquinol => 5-Methoxy-2-methyl-3-(all-trans-polyprenyl)benzene-1,4-diol. S-Adenosyl-L-methionine + 2-Methoxy-6-all-trans-polyprenyl-1,4-benzoquinol <=> S-Adenosyl-L-homocysteine + 5-Methoxy-2-methyl-3-(all-trans-polyprenyl)benzene-1,4-diol (R09737, EC 2.1.1.201). Catalysed by demethylmenaquinone methyltransferase / 2-methoxy-6-polyprenyl-1,4-benzoquinol methylase: A0O31_01046.
- D-Fructose 6-phosphate => D-Mannose 6-phosphate. D-Mannose 6-phosphate <=> D-Fructose 6-phosphate (R00772, EC 5.3.1.8). Catalysed by mannose-6-phosphate isomerase: A0O31_00533.
- 7,8-Dihydroneopterin => 6-(Hydroxymethyl)-7,8-dihydropterin. 7,8-Dihydroneopterin <=> Glycolaldehyde + 6-(Hydroxymethyl)-7,8-dihydropterin (R03504, EC 4.1.2.25). Catalysed by 7,8-dihydroneopterin aldolase/epimerase/oxygenase: A0O31_01225.
- 6-(Hydroxymethyl)-7,8-dihydropterin => Dihydropteroate. 6-(Hydroxymethyl)-7,8-dihydropterin + 4-Aminobenzoate <=> Dihydropteroate + H2O (R03066, EC 2.5.1.15). Catalysed by dihydropteroate synthase: A0O31_01224.
- 6-Hydroxymethyl-7,8-dihydropterin diphosphate => Dihydropteroate. 6-Hydroxymethyl-7,8-dihydropterin diphosphate + 4-Aminobenzoate <=> Diphosphate + Dihydropteroate (R03067, EC 2.5.1.15). Catalysed by dihydropteroate synthase: A0O31_01224.
- Dihydropteroate => Dihydrofolate. ATP + Dihydropteroate + L-Glutamate <=> ADP + Orthophosphate + Dihydrofolate (R02237, EC 6.3.2.12, 6.3.2.17). Catalysed by dihydrofolate synthase / folylpolyglutamate synthase: A0O31_01199.
- Thiamin monophosphate => Thiamine. Thiamin monophosphate + H2O <=> Thiamine + Orthophosphate (R02135, EC 3.1.3.1). Catalysed by alkaline phosphatase: A0O31_02518.
- Thiamine => Thiamin diphosphate. ATP + Thiamine <=> AMP + Thiamin diphosphate (R00619, EC 2.7.6.2). Catalysed by thiamine pyrophosphokinase: A0O31_00647.
- (2R)-O-Phospho-3-sulfolactate => (2R)-3-Sulfolactate. (2R)-O-Phospho-3-sulfolactate + H2O <=> (2R)-3-Sulfolactate + Orthophosphate (R05789, EC 3.1.3.71). Catalysed by 2-phosphosulfolactate phosphatase: A0O31_01914.
- Fe-coproporphyrin III => Heme. Fe-coproporphyrin III + 2 S-Adenosyl-L-methionine <=> Heme + 2 CO2 + 2 5'-Deoxyadenosine + 2 L-Methionine (R12002, EC 1.3.98.6). Catalysed by AdoMet-dependent heme synthase: A0O31_00426, mftC (A0O31_01140).
- D-Ribose 5-phosphate + D-Glyceraldehyde 3-phosphate + L-Glutamine => Pyridoxal phosphate. D-Ribose 5-phosphate + D-Glyceraldehyde 3-phosphate + L-Glutamine <=> Pyridoxal phosphate + L-Glutamate + 3 H2O + Orthophosphate (R10089, EC 4.3.3.6). Catalysed by pyridoxal 5'-phosphate synthase pdxS subunit: A0O31_00352; pyridoxal 5'-phosphate synthase pdxT subunit: A0O31_00348.
- (R)-2-Hydroxybutane-1,2,4-tricarboxylate <=> Homoisocitrate (R09720, EC 4.2.1.114). Catalysed by methanogen homoaconitase large subunit: A0O31_00874; methanogen homoaconitase small subunit: A0O31_00873.
- (R)-(Homo)2-citrate <=> (-)-threo-Iso(homo)2-citrate (R10391, EC 4.2.1.114). Catalysed by methanogen homoaconitase large subunit: A0O31_00874; methanogen homoaconitase small subunit: A0O31_00873.
- (R)-(Homo)3-citrate <=> (-)-threo-Iso(homo)3-citrate (R10394, EC 4.2.1.114). Catalysed by methanogen homoaconitase large subunit: A0O31_00874; methanogen homoaconitase small subunit: A0O31_00873.
- 7,8-Dihydroneopterin 3'-triphosphate => 7,8-Dihydroneopterin. 7,8-Dihydroneopterin 3'-triphosphate + 3 H2O <=> 7,8-Dihydroneopterin + 3 Orthophosphate (R04620, EC 3.1.3.1). Catalysed by alkaline phosphatase: A0O31_02518.
- Heme => Heme O. Heme + H2O + trans,trans-Farnesyl diphosphate <=> Heme O + Diphosphate (R07411, EC 2.5.1.141). Catalysed by heme o synthase: A0O31_01109.
- GTP => 7,8-Dihydroneopterin 3'-triphosphate. GTP + H2O <=> 7,8-Dihydroneopterin 3'-triphosphate + Formate (R00424, EC 3.5.4.16). Catalysed by GTP cyclohydrolase IA: folE (A0O31_00825).
- 4-Methyl-5-(2-phosphooxyethyl)thiazole + 4-Amino-5-hydroxymethyl-2-methylpyrimidine diphosphate => Thiamin monophosphate. 4-Amino-5-hydroxymethyl-2-methylpyrimidine diphosphate + 4-Methyl-5-(2-phosphooxyethyl)thiazole <=> Diphosphate + Thiamin monophosphate (R03223, EC 2.5.1.3). Catalysed by thiamine-phosphate pyrophosphorylase: A0O31_01831.
- Tetrahydrofolate <=> THF-L-glutamate. ATP + Tetrahydrofolate + L-Glutamate <=> ADP + Orthophosphate + THF-L-glutamate (R00942, EC 6.3.2.17). Catalysed by dihydrofolate synthase / folylpolyglutamate synthase: A0O31_01199.
- 4-Amino-5-hydroxymethyl-2-methylpyrimidine => 4-Amino-2-methyl-5-(phosphooxymethyl)pyrimidine. ATP + 4-Amino-5-hydroxymethyl-2-methylpyrimidine <=> ADP + 4-Amino-2-methyl-5-(phosphooxymethyl)pyrimidine (R03471, EC 2.7.1.49). Catalysed by hydroxymethylpyrimidine/phosphomethylpyrimidine kinase: A0O31_01836.
- Enzyme N6-(dihydrolipoyl)lysine <=> Enzyme N6-(lipoyl)lysine. Enzyme N6-(dihydrolipoyl)lysine + NAD+ <=> Enzyme N6-(lipoyl)lysine + NADH + H+ (R07618, EC 1.8.1.4). Catalysed by dihydrolipoyl dehydrogenase: A0O31_00922, A0O31_01300.
- L-Methionine => S-Adenosyl-L-methionine. Orthophosphate + Diphosphate + S-Adenosyl-L-methionine <=> ATP + L-Methionine + H2O (R00177, EC 2.5.1.6). Catalysed by S-adenosylmethionine synthetase: A0O31_01032.
- Nicotinate => Nicotinate D-ribonucleotide. Nicotinate D-ribonucleotide + Diphosphate + ADP + Orthophosphate <=> Nicotinate + 5-Phospho-alpha-D-ribose 1-diphosphate + ATP + H2O + H+ (R01724, EC 6.3.4.21). Catalysed by nicotinate phosphoribosyltransferase: A0O31_02189.
- Cob(I)alamin => Cobamide coenzyme. ATP + Cob(I)alamin <=> Triphosphate + Cobamide coenzyme (R01492, EC 2.5.1.17). Catalysed by cob(I)alamin adenosyltransferase: A0O31_01176; cob(I)alamin adenosyltransferase: A0O31_02565.
- L-Cysteine => [Enzyme]-S-sulfanylcysteine. [Enzyme]-cysteine + L-Cysteine <=> [Enzyme]-S-sulfanylcysteine + L-Alanine (R07460, EC 2.8.1.7). Catalysed by cysteine desulfurase: A0O31_01788.
- THF-polyglutamate <=> THF-polyglutamate. ATP + THF-polyglutamate(n) + L-Glutamate <=> ADP + Orthophosphate + THF-polyglutamate(n+1) (R04241, EC 6.3.2.17). Catalysed by dihydrofolate synthase / folylpolyglutamate synthase: A0O31_01199.

## Other genes on the map
- A0O31_00746: 2-amino-4-hydroxy-6-hydroxymethyldihydropteridine pyrophosphokinase FolK [K00950; EC 2.7.6.3]

## Modules complete in this genome
- Adenine ribonucleotide biosynthesis, IMP => ADP,ATP (M00049)
- Pyrimidine ribonucleotide biosynthesis, UMP => UDP/UTP,CDP/CTP (M00052)
- C1-unit interconversion, prokaryotes (M00140)
- Coenzyme A biosynthesis, pantothenate => CoA (M00120)
- Lipoic acid biosynthesis, plants and bacteria, octanoyl-ACP => dihydrolipoyl-E2/H (M00881)
- Molybdenum cofactor biosynthesis, GTP => molybdenum cofactor (M00880)
- Heme biosynthesis, bacteria, glutamyl-tRNA => coproporphyrin III => heme (M00926)
- Pyridoxal phosphate biosynthesis, R5P + glyceraldehyde-3P + glutamine => pyridoxal-P (M00916)
- Menaquinone biosynthesis, futalosine pathway (M00930)
